Propanoate metabolism - Bacillus sp. KICET-3
KEGG pathway bakc00640
Organism: Bacillus sp. KICET-3 (Prokaryotes > Bacteria > Bacilli > Bacillus)
Projected from a reference pathway through KEGG orthologs, so not all of it need apply to this organism.
Only part of this genome's gene assignments is listed here.
Class: Metabolism > Carbohydrate metabolism

Reactions
3-Oxopropanoate => Acetyl-CoA. 3-Oxopropanoate + CoA + NAD+ <=> Acetyl-CoA + CO2 + NADH + H+ (R00705, EC 1.2.1.18, 1.2.1.27). Catalysed by malonate-semialdehyde dehydrogenase (acetylating) / methylmalonate-semialdehyde dehydrogenase: iolA (R5H20_22915).
3-Oxopropanoate => Acetyl-CoA. 3-Oxopropanoate + CoA + NADP+ <=> Acetyl-CoA + CO2 + NADPH + H+ (R00706, EC 1.2.1.18). Catalysed by malonate-semialdehyde dehydrogenase (acetylating) / methylmalonate-semialdehyde dehydrogenase: iolA.
Oxaloacetate + Propanoyl-CoA <=> 2-Methylcitrate. 2-Methylcitrate + CoA <=> Propanoyl-CoA + Oxaloacetate + H2O (R00931, EC 2.3.3.5). Catalysed by 2-methylcitrate synthase: citZ (R5H20_17260).
(2S,3R)-3-Hydroxybutane-1,2,3-tricarboxylate <=> Succinate. (2S,3R)-3-Hydroxybutane-1,2,3-tricarboxylate <=> Pyruvate + Succinate (R00409, EC 4.1.3.30). Catalysed by isocitrate/methylisocitrate lyase: aceA (R5H20_22685).
Propanoyl phosphate <=> Propanoyl-CoA. Propanoyl-CoA + Orthophosphate <=> Propanoyl phosphate + CoA (R00921, EC 2.3.1.8). Catalysed by phosphate acetyltransferase: pta (R5H20_21675).
2-Oxobutanoate <=> Propanoyl-CoA. 2-Oxobutanoate + CoA <=> Propanoyl-CoA + Formate (R06987, EC 2.3.1.54). Catalysed by formate C-acetyltransferase: pflB (R5H20_12265).
Enzyme N6-(dihydrolipoyl)lysine => Enzyme N6-(lipoyl)lysine. Enzyme N6-(dihydrolipoyl)lysine + NAD+ <=> Enzyme N6-(lipoyl)lysine + NADH + H+ (R07618, EC 1.8.1.4). Catalysed by dihydrolipoyl dehydrogenase: lpdA (R5H20_08430), lpdA (R5H20_14695).
Acetyl-CoA => Malonyl-CoA. ATP + Acetyl-CoA + HCO3- <=> ADP + Orthophosphate + Malonyl-CoA (R00742, EC 6.4.1.2). Catalysed by acetyl-CoA carboxylase, biotin carboxylase subunit: accC (R5H20_14825); acetyl-CoA carboxylase carboxyl transferase subunit beta: accD (R5H20_17295).
(S)-Methylmalonate semialdehyde => Propanoyl-CoA. (S)-Methylmalonate semialdehyde + CoA + NAD+ <=> Propanoyl-CoA + CO2 + NADH + H+ (R00935, EC 1.2.1.27). Catalysed by malonate-semialdehyde dehydrogenase (acetylating) / methylmalonate-semialdehyde dehydrogenase: iolA.
Succinate <=> Succinyl-CoA. ATP + Succinate + CoA <=> ADP + Orthophosphate + Succinyl-CoA (R00405, EC 6.2.1.5). Catalysed by succinyl-CoA synthetase alpha subunit: sucD (R5H20_09180); succinyl-CoA synthetase beta subunit: sucC (R5H20_09175).
